Starch and sucrose metabolism - Amycolatopsis sp. DSM 110486
KEGG pathway amyd00500
Organism: Amycolatopsis sp. DSM 110486 (Prokaryotes > Bacteria > Actinomycetota > Amycolatopsis)
Projected from a reference pathway through KEGG orthologs, so not all of it need apply to this organism.
Only part of this genome's gene assignments is listed here.
Class: Metabolism > Carbohydrate metabolism

Trehalose biosynthesis, D-glucose-1P => trehalose (module M00565, partly present)
(1) D-Glucose 1-phosphate => ADP-glucose. ATP + D-Glucose 1-phosphate <=> Diphosphate + ADP-glucose (R00948, EC 2.7.7.27). Catalysed by glucose-1-phosphate adenylyltransferase: glgC (K1T34_34910).
(2) ADP-glucose => Amylose. Reaction R02421.
(3) Amylose <=> Starch (R02110, EC 2.4.1.18). Catalysed by 1,4-alpha-glucan branching enzyme: glgB (K1T34_50355).
(4) Starch => Maltodextrin. Starch + n H2O <=> (n+1) Maltodextrin (R11261, EC 3.2.1.68). Catalysed by isoamylase: glgX (K1T34_50385), glgX (K1T34_50400).
(5) Maltodextrin <=> 1-alpha-D-[(1->4)-alpha-D-Glucosyl](n-1)-alpha-D-glucopyranoside (R01824, EC 5.4.99.15). Catalysed by (1->4)-alpha-D-glucan 1-alpha-D-glucosylmutase: treY (K1T34_50395).
(6) 1-alpha-D-[(1->4)-alpha-D-Glucosyl](n-1)-alpha-D-glucopyranoside => alpha,alpha-Trehalose. 1-alpha-D-[(1->4)-alpha-D-Glucosyl](n-1)-alpha-D-glucopyranoside + H2O <=> alpha,alpha-Trehalose + Maltodextrin (R11256, EC 3.2.1.141). Catalysed by maltooligosyltrehalose trehalohydrolase: treZ (K1T34_50390).

Further reactions
* Starch => D-Glucose 1-phosphate. Starch + Orthophosphate <=> Amylose + D-Glucose 1-phosphate (R02111, EC 2.4.1.1). Catalysed by glycogen phosphorylase: glgP (K1T34_26710); 4-alpha-glucanotransferase: malQ (K1T34_50405).
* D-Glucose => D-Glucose 6-phosphate. ATP + D-Glucose <=> ADP + D-Glucose 6-phosphate (R00299, EC 2.7.1.2). Catalysed by glucokinase: K1T34_07830.
* alpha,alpha-Trehalose => D-Glucose. alpha,alpha-Trehalose + H2O <=> 2 D-Glucose (R00010, EC 3.2.1.28). Catalysed by alpha,alpha-trehalase: K1T34_46930.
* alpha,alpha-Trehalose => alpha,alpha'-Trehalose 6-phosphate. alpha,alpha-Trehalose + Protein N(pi)-phospho-L-histidine <=> alpha,alpha'-Trehalose 6-phosphate + Protein histidine (R02780, EC 2.7.1.201). Catalysed by sugar PTS system EIIA component: K1T34_31865.
* D-Glucose 1-phosphate + ADP-glucose => alpha-Maltose 1-phosphate. ADP-glucose + D-Glucose 1-phosphate <=> ADP + alpha-Maltose 1-phosphate (R11530, EC 2.4.1.342). Catalysed by alpha-maltose-1-phosphate synthase: glgA (K1T34_34905).
* Starch <=> Dextrin + Maltose (R02112, EC 3.2.1.1). Catalysed by maltose alpha-D-glucosyltransferase / alpha-amylase: treS (K1T34_50365).
* Maltose <=> alpha,alpha-Trehalose (R01557, EC 5.4.99.16). Catalysed by maltose alpha-D-glucosyltransferase / alpha-amylase: treS.
* Maltose => Maltose 6'-phosphate. Protein N(pi)-phospho-L-histidine + Maltose <=> Protein histidine + Maltose 6'-phosphate (R04111, EC 2.7.1.208). Catalysed by sugar PTS system EIIA component: K1T34_31865.
* Maltose => D-Glucose + Amylose. Amylose + n D-Glucose <=> n Maltose (R05196, EC 2.4.1.25). Catalysed by 4-alpha-glucanotransferase: malQ.
* Maltodextrin => Maltose. Maltodextrin + H2O <=> Maltose (R11262, EC 3.2.1.1). Catalysed by maltose alpha-D-glucosyltransferase / alpha-amylase: treS.

Modules complete in this genome
* Glycogen biosynthesis, glucose-1P => glycogen/starch (M00854)
